# Butanoate metabolism - Klebsiella variicola 342
KEGG pathway kpe00650
Organism: Klebsiella variicola 342 (Prokaryotes > Bacteria > Enterobacteria > Klebsiella)
Derived from the reference map by orthology, which does not show that the pathway is active here.
Class: Metabolism > Carbohydrate metabolism

## GABA (gamma-Aminobutyrate) shunt (module M00027, partly present)
1. L-Glutamate => 4-Aminobutanoate. Reaction R00261. No gene is listed for this step.
2. 4-Aminobutanoate <=> Succinate semialdehyde. 4-Aminobutanoate + 2-Oxoglutarate <=> Succinate semialdehyde + L-Glutamate (R01648, EC 2.6.1.19). Catalysed by 4-aminobutyrate aminotransferase: KPK_0288; 4-aminobutyrate aminotransferase / (S)-3-amino-2-methylpropionate transaminase / 5-aminovalerate transaminase: gabT (KPK_4477).
3. Succinate semialdehyde => Succinate. Succinate semialdehyde + NAD+ + H2O <=> Succinate + NADH + H+ (R00713, EC 1.2.1.16, 1.2.1.24). Catalysed by succinate-semialdehyde dehydrogenase / glutarate-semialdehyde dehydrogenase: KPK_4850, gabD (KPK_4476), KPK_3548; succinate-semialdehyde dehydrogenase: KPK_2744. Alternatively: Succinate semialdehyde + NADP+ + H2O <=> Succinate + NADPH + H+ (R00714, EC 1.2.1.16, 1.2.1.79). Catalysed by succinate-semialdehyde dehydrogenase / glutarate-semialdehyde dehydrogenase: KPK_4850, gabD, KPK_3548; succinate-semialdehyde dehydrogenase: KPK_2744.

## Further reactions
  Acetyl-CoA <=> Acetoacetyl-CoA. 2 Acetyl-CoA <=> CoA + Acetoacetyl-CoA (R00238, EC 2.3.1.9). Catalysed by acetyl-CoA C-acetyltransferase: KPK_2276, KPK_2972, KPK_0844.
  Acetoacetate <=> (R)-3-Hydroxybutanoate. (R)-3-Hydroxybutanoate + NAD+ <=> Acetoacetate + NADH + H+ (R01361, EC 1.1.1.30). Catalysed by 3-hydroxybutyrate dehydrogenase: bdhA (KPK_2273).
  Acetoacetate <=> Acetoacetyl-CoA. Succinyl-CoA + Acetoacetate <=> Succinate + Acetoacetyl-CoA (R00410, EC 2.8.3.5). Catalysed by 3-oxoacid CoA-transferase subunit A: KPK_2278; 3-oxoacid CoA-transferase subunit B: KPK_2277.
  Succinate <=> Fumarate. Quinone + Succinate <=> Hydroquinone + Fumarate (R02164, EC 1.3.5.1). Catalysed by succinate dehydrogenase flavoprotein subunit: sdhA (KPK_3840); succinate dehydrogenase iron-sulfur subunit: sdhB (KPK_3839); succinate dehydrogenase cytochrome b subunit: sdhC (KPK_3842); succinate dehydrogenase membrane anchor subunit: sdhD (KPK_3841); succinate dehydrogenase flavoprotein subunit: frdA (KPK_5115); succinate dehydrogenase iron-sulfur subunit: frdB (KPK_5116); succinate dehydrogenase subunit C: frdC (KPK_5117); succinate dehydrogenase subunit D: frdD (KPK_5118).
  (R)-Malate <=> Pyruvate. (R)-Malate + NAD+ <=> Pyruvate + CO2 + NADH + H+ (R00215, EC 1.1.1.83). Catalysed by tartrate dehydrogenase/decarboxylase / D-malate dehydrogenase: ttuC (KPK_3185), KPK_3545.
  Pyruvate => Acetyl-CoA. Acetyl-CoA + Formate <=> CoA + Pyruvate (R00212, EC 2.3.1.54). Catalysed by formate C-acetyltransferase: KPK_2017, pflB (KPK_3628).
  Pyruvate => (S)-2-Acetolactate. (S)-2-Acetolactate + CO2 <=> 2 Pyruvate (R00226, EC 2.2.1.6). Catalysed by acetolactate synthase I/II/III large subunit: ilvI (KPK_4659), alsS (KPK_2270), KPK_1037, ilvG (KPK_5413), ilvB (KPK_0026); acetolactate synthase I/III small subunit: ilvH (KPK_4658), ilvN (KPK_0027); acetolactate synthase II small subunit: ilvM (KPK_5412).
  (S)-2-Acetolactate => (R)-Acetoin. (S)-2-Acetolactate <=> (R)-Acetoin + CO2 (R02948, EC 4.1.1.5). Catalysed by acetolactate decarboxylase: budA (KPK_2271).
  (R)-Acetoin <=> (R,R)-Butane-2,3-diol. (R,R)-Butane-2,3-diol + NAD+ <=> (R)-Acetoin + NADH + H+ (R02946, EC 1.1.1.4). Catalysed by meso-butanediol dehydrogenase / (S,S)-butanediol dehydrogenase / diacetyl reductase: budC (KPK_2269), KPK_3986.
  Diacetyl => (R)-Acetoin. (R)-Acetoin + NAD+ <=> Diacetyl + NADH + H+ (R02855, EC 1.1.1.303). Catalysed by meso-butanediol dehydrogenase / (S,S)-butanediol dehydrogenase / diacetyl reductase: budC, KPK_3986.
  Diacetyl => (S)-Acetoin. Diacetyl + NADH + H+ <=> (S)-Acetoin + NAD+ (R09078, EC 1.1.1.304). Catalysed by meso-butanediol dehydrogenase / (S,S)-butanediol dehydrogenase / diacetyl reductase: budC, KPK_3986.
  (S)-Acetoin <=> (S,S)-Butane-2,3-diol. (S,S)-Butane-2,3-diol + NAD+ <=> (S)-Acetoin + NADH + H+ (R03707, EC 1.1.1.76). Catalysed by meso-butanediol dehydrogenase / (S,S)-butanediol dehydrogenase / diacetyl reductase: budC, KPK_3986.
  Pyruvate => Acetyl-CoA. 2 Reduced ferredoxin + Acetyl-CoA + CO2 + 2 H+ <=> 2 Oxidized ferredoxin + Pyruvate + CoA (R01196, EC 1.2.7.1). Catalysed by pyruvate-ferredoxin/flavodoxin oxidoreductase: nifJ (KPK_1715), KPK_3026.
  Butanal => Butanoyl-CoA. Butanal + CoA + NAD+ <=> Butanoyl-CoA + NADH + H+ (R01172, EC 1.2.1.10). Catalysed by acetaldehyde dehydrogenase (acetylating): KPK_4880; acetaldehyde dehydrogenase / alcohol dehydrogenase: adhE (KPK_2109); acetaldehyde dehydrogenase: mhpF (KPK_2205).
  Crotonoyl-CoA <=> (S)-3-Hydroxybutanoyl-CoA. (S)-3-Hydroxybutanoyl-CoA <=> Crotonoyl-CoA + H2O (R03026, EC 4.2.1.17). Catalysed by enoyl-CoA hydratase: paaF (KPK_2995); 3-hydroxyacyl-CoA dehydrogenase / enoyl-CoA hydratase / 3-hydroxybutyryl-CoA epimerase: fadJ (KPK_1416); 3-hydroxyacyl-CoA dehydrogenase / enoyl-CoA hydratase / 3-hydroxybutyryl-CoA epimerase / enoyl-CoA isomerase: fadB (KPK_5333).
  (S)-3-Hydroxybutanoyl-CoA <=> Acetoacetyl-CoA. (S)-3-Hydroxybutanoyl-CoA + NAD+ <=> Acetoacetyl-CoA + NADH + H+ (R01975, EC 1.1.1.35). Catalysed by 3-hydroxyacyl-CoA dehydrogenase / enoyl-CoA hydratase / 3-hydroxybutyryl-CoA epimerase: fadJ; 3-hydroxyacyl-CoA dehydrogenase / enoyl-CoA hydratase / 3-hydroxybutyryl-CoA epimerase / enoyl-CoA isomerase: fadB.
  (S)-3-Hydroxybutanoyl-CoA <=> Acetoacetyl-CoA. (S)-3-Hydroxybutanoyl-CoA + NADP+ <=> Acetoacetyl-CoA + NADPH + H+ (R01976, EC 1.1.1.157). Catalysed by 3-hydroxybutyryl-CoA dehydrogenase: KPK_2275, paaH (KPK_2993).
  (S)-3-Hydroxybutanoyl-CoA <=> (R)-3-Hydroxybutanoyl-CoA (R03276, EC 5.1.2.3). Catalysed by 3-hydroxyacyl-CoA dehydrogenase / enoyl-CoA hydratase / 3-hydroxybutyryl-CoA epimerase: fadJ; 3-hydroxyacyl-CoA dehydrogenase / enoyl-CoA hydratase / 3-hydroxybutyryl-CoA epimerase / enoyl-CoA isomerase: fadB.
  Glutaconyl-1-CoA => Crotonoyl-CoA. Glutaconyl-1-CoA <=> Crotonoyl-CoA + CO2 (R03028, EC 1.3.8.6, 7.2.4.5). Catalysed by carboxybiotin decarboxylase: oadB_2 (KPK_0485), oadB_1 (KPK_4719).
  meso-2,3-Butanediol <=> (R)-Acetoin. meso-2,3-Butanediol + NAD+ <=> (R)-Acetoin + NADH + H+ (R10505, EC 1.1.1.-). Catalysed by meso-butanediol dehydrogenase / (S,S)-butanediol dehydrogenase / diacetyl reductase: budC, KPK_3986.
